One subsystem of 2014_5_22_model (marichards/methanococcus), a genome-scale metabolic model of an organism or community that the file does not name: 16 reactions and 13 genes.
The model file names no subsystems; reactions are grouped by the subsystem or pathway that their identifiers have in BiGG, VMH, KEGG or MetaCyc, so a group may be only a fragment of its pathway.

1. O-Acetyl-L-homoserine acetate-lyase (adding methanethiol), EC 2.5.1.49, 4.2.99.10
   O-Acetyl-L-homoserine + H2S -> H + Homocysteine + Acetate  (cytosol)
   Genes: mmp0012

2. 5-Methyltetrahydropteroyltri-L-glutamate:L-homocysteine, EC 2.1.1.14
   Homocysteine + 5-Methyltetrahydropteroyltri-L-glutamate <-> L-Methionine + Tetrahydropteroyltri-L-glutamate  (cytosol)
   Genes: mmp0401

3. ATP:L-methione S-adenosyltransferase, EC 2.5.1.6
   L-Methionine + H2O + ATP -> Phosphate + PPi + S-Adenosyl-L-methionine  (cytosol)
   Genes: mmp1640

4. S-Adenosyl-L-methionine carboxy-lyase, EC 4.1.1.50
   H + S-Adenosyl-L-methionine -> CO2 + S-Adenosylmethioninamine  (cytosol)
   Genes: mmp1583

5. S-Adenosylmethioninamine:putrescine 3-aminopropyltransferase, EC 2.5.1.16
   Putrescine + S-Adenosylmethioninamine -> H + 5-Methylthioadenosine + Spermidine  (cytosol)
   Genes: mmp1584

6. 5'-Methylthioadenosine:orthophosphate, EC 2.4.2.28
   H + Phosphate + 5-Methylthioadenosine <-> Adenine + methylthioribose-1-phosphate  (cytosol)
   Genes: mmp0185

7. 5-Methylthio-5-deoxy-D-ribose-1-phosphate ketol-isomerase, EC 5.3.1.23
   methylthioribose-1-phosphate <-> methylthioribulose-1-phosphate  (cytosol)
   Genes: mmp1618

8. S-Methyl-5-thio-D-ribulose-1-phosphate hydro-lyase, EC 4.2.1.109
   methylthioribulose-1-phosphate -> H2O + 2_3-diketo5-methylthio-1-phosphopentane  (cytosol)
   Genes: mmp1187

9. S-Adenosylmethioninamine:putrescine 3-aminopropyltransferase, EC 2.5.1.16, 2.5.1.22
   H + 5-Methylthioadenosine + Spermine -> Spermidine + S-Adenosylmethioninamine  (cytosol)

10. L-methionine:oxidized-thioredoxin S-oxidoreductase, EC 1.8.4.13, 1.8.4.14
   Oxidized thioredoxin + L-Methionine + H2O <-> Reduced thioredoxin + L-Methionine_S-oxide  (cytosol)
   Genes: mmp0848

11. O-Acetyl-L-homoserine acetate-lyase (adding methanethiol)
   O-Acetyl-L-homoserine + H2S2O3 + Reduced thioredoxin -> Oxidized thioredoxin + Homocysteine + Sulfite + Acetate  (cytosol)
   Genes: mmp0012

12. S-Adenosyl-L-homocysteine hydrolase, EC 3.3.1.1
   H2O + S-Adenosyl-homocysteine <-> Homocysteine + Adenosine  (cytosol)
   Genes: mmp0920

13. 5-Methyltetrahydrofolate:L-homocysteine S-methyltransferase, EC 2.1.1.13
   Homocysteine + 5-Methyltetrahydrofolate -> L-Methionine + Tetrahydrofolate  (cytosol)
   Genes: mmp01151 and mmp0829

14. Succinyl-CoA:L-homoserine O-succinyltransferase, EC 2.3.1.46
   L-Homoserine + Succinyl-CoA -> CoA + O-Succinyl-L-homoserine  (cytosol)

15. O-Succinyl-L-homoserine succinate-lyase (adding cysteine), EC 2.5.1.-, 2.5.1.48
   H2S + O-Succinyl-L-homoserine -> H + Homocysteine + Succinate  (cytosol)
   Genes: mmp0012

16. 2-keto-4-methylthiobutyrate transamination, EC 2.6.1.5, 2.6.1.57
   L-Glutamate + 4-methylthio_2-oxobutyrate -> L-Methionine + 2-Oxoglutarate  (cytosol)
   Genes: mmp1527

Subsystem: Cysteine and methionine metabolism